Fructose and mannose metabolism - Rickettsia bellii OSU 85-389
KEGG pathway rbo00051
Organism: Rickettsia bellii OSU 85-389 (Prokaryotes > Bacteria > Alphaproteobacteria > Rickettsia)
The steps and any description are KEGG's general ones. This genome's genes are matched to them by orthology.
Class: Metabolism > Carbohydrate metabolism

[GDP-Man biosynthesis, Man => GDP-Man (module M01015, partly present)]
1. D-Mannose => D-Mannose 6-phosphate. Reaction R01326. No gene is listed for this step.
2. D-Mannose 6-phosphate <=> D-Mannose 1-phosphate (R01818, EC 5.4.2.8). Catalysed by phosphomannomutase: A1I_05005.
3. D-Mannose 1-phosphate => GDP-mannose. GTP + D-Mannose 1-phosphate <=> Diphosphate + GDP-mannose (R00885, EC 2.7.7.13). Catalysed by mannose-1-phosphate guanylyltransferase: A1I_06715.

[Further reactions]
D-Allose 6-phosphate <=> D-Allulose 6-phosphate (R09030, EC 5.3.1.6). Catalysed by ribose 5-phosphate isomerase B: A1I_06400.
